# Phosphatidylethanolamine Biosynthesis PE(20:3(5Z,8Z,11Z)/14:0) (PW133139)

Organism: Mus musculus
Category: Metabolic
Propagated by homology from PW016362

## Summary
Phosphatidylethanolamines (PE) are a class of phospholipids that incorporate a phosphoric acid headgroup into a diacylglycerol backbone. They are the second most abundant phospholipid in eukaryotic cell membranes, and contrary to phosphatidylcholine, it is concentrated with phosphatidylserine in the cell membrane's inner leaflet. In Homo sapiens, there exist two phosphatidylethanolamine biosynthesis pathways. In the visualization, all enzymes that are dark green in colour are membrane-localized. The first pathway synthesizes phosphatidylethanolamine from ethanolamine via the Kennedy pathway. First, the cytosol-localized enzyme choline/ethanolamine kinase catalyzes the conversion of choline into phosphocholine. Second, choline-phosphate cytidylyltransferase, localized to the endoplasmic reticulum membrane, catalyzes the conversion of phosphocholine to CDP-choline. Last, choline/ethanolaminephosphotransferase catalyzes phosphatidylcholine biosynthesis from CDP-choline. It requires either magnesium or manganese ions as cofactors. Phosphatidylethanolamine is also synthesized from phosphatidylserine at the mitochondrial inner membrane by phosphatidylserine decarboxylase. Phosphatidylserine, itself, is synthesized using a base-exchange reaction with phosphatidylcholine. This reaction is catalyzed by phosphatidylserine synthase which is located in the endoplasmic reticulum membrane.

## Proteins
Ethanolamine-phosphate cytidylyltransferase (Pcyt2, Q922E4)

## Metabolites
Adenosine diphosphate; Adenosine triphosphate; Carbon dioxide; CDP-ethanolamine; Choline; Cytidine monophosphate; Cytidine triphosphate; DG(20:3(5Z,8Z,11Z)/14:0/0:0); Ethanolamine; Hydrogen Ion; L-Serine; O-Phosphoethanolamine; PC(20:3(5Z,8Z,11Z)/14:0); PE(20:3(5Z,8Z,11Z)/14:0); Phosphatidylcholine; PS(20:3(5Z,8Z,11Z)/14:0); Pyrophosphate

## Reactions among these elements
1. Ethanolamine + Adenosine triphosphate => O-Phosphoethanolamine + Adenosine diphosphate + Hydrogen Ion; enzyme: Choline/ethanolamine kinase (Chka)
2. Cytidine triphosphate + O-Phosphoethanolamine => Pyrophosphate + CDP-ethanolamine; enzyme: Ethanolamine-phosphate cytidylyltransferase (Pcyt2)
3. CDP-ethanolamine + DG(20:3(5Z,8Z,11Z)/14:0/0:0) => Cytidine monophosphate + PE(20:3(5Z,8Z,11Z)/14:0); enzyme: Choline/ethanolaminephosphotransferase
4. PC(20:3(5Z,8Z,11Z)/14:0) + L-Serine => Choline + PS(20:3(5Z,8Z,11Z)/14:0); enzyme: Phosphatidylserine synthase
5. PS(20:3(5Z,8Z,11Z)/14:0) => PE(20:3(5Z,8Z,11Z)/14:0) + Carbon dioxide; enzyme: Phosphatidylserine decarboxylase